Triacylglycerol Metabolism TG(10:0/22:0/22:0) (SMP0006970, PW007828)

Organism: Saccharomyces cerevisiae
Category: Metabolite Pathway / Metabolic

Summary:
A triglyceride (TG, triacylglycerol, TAG, or triacylglyceride) is an ester derived from glycerol and three fatty acids. The biosynthesis of triacylglycerol is localized to the endoplasmic reticulum membrane and starts with glycerol 3-phosphate reacting with acyl-CoA through a glycerol-3-phosphate O-acyltransferase resulting in the release of lysophosphatidic acid (LPA). This, in turn, reacts with an acyl-CoA through a lipase complex resulting in the release of CoA and phosphatidic acid. Phosphatidic acid reacts with water through a phosphatidic acid phosphohydrolase 1 resulting in the release of a phosphate and a diacylglycerol. This reaction can be reversed through a CTP-dependent diacylglycerol kinase. The diacylglycerol reacts in the endoplasmic reticulum with an acyl-CoA through a diacylglycerol O-acyltransferase resulting in the release of coenzyme A and a triacylglycerol. Triacylglycerol metabolism begins with a reaction with water through lipase resulting in the release of a fatty acid, hydrogen ion, and a diacylglycerol. Diacylglycerol then reacts with a lipase 3 resulting in the release of a fatty acid and a monoacylglycerol. Monoacylglycerol reacts with monoglyceride lipase resulting in the release of a fatty acid in glycerol.

Steps:
1. long-chain fatty acyl-CoA + Glycerol 3-phosphate => Coenzyme A + LPA(10:0/0:0); catalysed by Glycerol-3-phosphate O-acyltransferase (GPT2, SCT1); EC 2.3.1.15,2.3.1.42
2. LPA(10:0/0:0) + long-chain fatty acyl-CoA => Coenzyme A + PA(16:0/16:0); catalysed by oleoyl-CoA: lysophosphatidate acyltransferase (LOA1, ALE1, TGL4, SLC1, TGL5); EC 2.3.1.23,2.3.1.51
3. Water + PA(16:0/16:0) => DG(10:0/22:0/0:0) + Phosphate; catalysed by Phosphatidic acid phosphohydrolase 1 (PAH1); EC 3.1.3.4
4. long-chain fatty acyl-CoA + DG(10:0/22:0/0:0) => Coenzyme A + TG(10:0/22:0/22:0); catalysed by Diacylglycerol O-acyltransferase 1 (DGA1); EC 2.3.1.20,2.3.1.22
5. Water + TG(10:0/22:0/22:0) => Hydrogen Ion + Fatty Acid + DG(10:0/22:0/0:0); catalysed by triacylglycerol lipase complex (TGL3, TGL4, TGL5, TGL1, TGL2); EC 3.1.1.13
6. Cytidine triphosphate + DG(10:0/22:0/0:0) => CDP + Hydrogen Ion + PA(16:0/16:0); catalysed by CTP-dependent diacylglycerol kinase 1 (DGK1); EC 2.7.1.174
7. Water + DG(10:0/22:0/0:0) => Palmitic acid + Hydrogen Ion + MG(22:0/0:0/0:0); catalysed by Lipase 3 (TGL3); EC 3.1.1.3
8. MG(22:0/0:0/0:0) + DG(10:0/22:0/0:0) => TG(10:0/22:0/22:0)
9. Water + MG(22:0/0:0/0:0) => Glycerol + Palmitic acid + Hydrogen Ion; catalysed by Monoglyceride lipase (YJU3); EC 3.1.1.23
10. long-chain fatty acyl-CoA + Glycerol 3-phosphate => Coenzyme A + LPA(10:0/0:0); catalysed by glycerol-3-phosphate O-acyltransferase / dihydroxyacetone phosphate acyltransferase (GPT2); EC 2.3.1.15,2.3.1.42

Proteins:
Lipase 3 (TGL3, P40308); Lipase 2 (TGL2, P54857); Lipase 5 (TGL5, Q12043); Lipase 4 (TGL4, P36165); Diacylglycerol O-acyltransferase 1 (DGA1, Q08650); Sterol esterase TGL1 (TGL1, P34163); Monoglyceride lipase (YJU3, P28321); Glycerol-3-phosphate O-acyltransferase 2 (GPT2, P36148); Glycerol-3-phosphate O-acyltransferase 1 (SCT1, P32784); acyl-CoA:lyso-phospholipid acyltransferase (ALE1, Q08548); Probable 1-acyl-sn-glycerol-3-phosphate acyltransferase (SLC1, P33333); Lysophosphatidic acid:oleoyl-CoA acyltransferase 1 (LOA1, Q06508); glycerol-3-phosphate O-acyltransferase / dihydroxyacetone phosphate acyltransferase (GPT2, P36148); CTP-dependent diacylglycerol kinase 1 (DGK1, Q12382); Phosphatidic acid phosphohydrolase 1 (PAH1, P32567)

Metabolites:
CDP; Coenzyme A; Cytidine triphosphate; DG(10:0/22:0/0:0); Fatty Acid; Glycerol; Glycerol 3-phosphate; Hydrogen Ion; LPA(10:0/0:0); MG(22:0/0:0/0:0); PA(16:0/16:0); Palmitic acid; Phosphate; TG(10:0/22:0/22:0); Water; long-chain fatty acyl-CoA

References:
PMID 10515935, PMID 16916618, PMID 16267052, PMID 22345606, PMID 11544256, PMID 8196765, PMID 24374639, PMID 7608137, PMID 1332308, PMID 9169874, PMID 8972579, PMID 8203164, PMID 8408076, PMID 9169867